Acarbose and validamycin biosynthesis - Halomonas sp. TD01
KEGG pathway hbp00525
Organism: Halomonas sp. TD01 (Prokaryotes > Bacteria > other Gammaproteobacteria > Halomonas)
The steps and any description are KEGG's general ones. This genome's genes are matched to them by orthology.
Class: Metabolism > Biosynthesis of other secondary metabolites

[Reactions]
D-Glucose 1-phosphate => dTDP-glucose. dTTP + D-Glucose 1-phosphate <=> Diphosphate + dTDP-glucose (R02328, EC 2.7.7.24). Catalysed by glucose-1-phosphate thymidylyltransferase: HPTD01_2450.
dTDP-glucose => dTDP-4-oxo-6-deoxy-D-glucose. dTDP-glucose <=> dTDP-4-oxo-6-deoxy-D-glucose + H2O (R06513, EC 4.2.1.46). Catalysed by dTDP-glucose 4,6-dehydratase: HPTD01_2448.
